Cardiolipin Biosynthesis CL(16:0/i-16:0/i-22:0/i-24:0) (SMP0283059)

Organism: Mus musculus
Category: Metabolite Pathway / Metabolic

Summary:
Cardiolipin (CL) is an important component of the inner mitochondrial membrane where it constitutes about 20% of the total lipid composition. It is essential for the optimal function of numerous enzymes that are involved in mitochondrial energy metabolism (Wikipedia). Cardiolipin biosynthesis occurs mainly in the mitochondria, but there also exists an alternative synthesis route for CDP-diacylglycerol that takes place in the endoplasmic reticulum. This second route may supplement this pathway. All membrane-localized enzymes are coloured dark green in the image. First, dihydroxyacetone phosphate (or glycerone phosphate) from glycolysis is used by the cytosolic enzyme glycerol-3-phosphate dehydrogenase [NAD(+)] to synthesize sn-glycerol 3-phosphate. Second, the mitochondrial outer membrane enzyme glycerol-3-phosphate acyltransferase esterifies an acyl-group to the sn-1 position of sn-glycerol 3-phosphate to form 1-acyl-sn-glycerol 3-phosphate (lysophosphatidic acid or LPA). Third, the enzyme 1-acyl-sn-glycerol-3-phosphate acyltransferase converts LPA into phosphatidic acid (PA or 1,2-diacyl-sn-glycerol 3-phosphate) by esterifying an acyl-group to the sn-2 position of the glycerol backbone. PA is then transferred to the inner mitochondrial membrane to continue cardiolipin synthesis. Fourth, magnesium-dependent phosphatidate cytidylyltransferase catalyzes the conversion of PA into CDP-diacylglycerol. Fifth, CDP-diacylglycerol--glycerol-3-phosphate 3-phosphatidyltransferase synthesizes phosphatidylglycerophosphate (PGP). Sixth, phosphatidylglycerophosphatase and protein-tyrosine phosphatase dephosphorylates PGP to form phosphatidylglycerol (PG). Last, cardiolipin synthase catalyzes the synthesis of cardiolipin by transferring a phosphatidyl group from a second CDP-diacylglycerol to PG. It requires a divalent metal cation cofactor.

Reactions among these elements:
1. Dihydroxyacetone phosphate + NADH => Glycerol 3-phosphate + NAD; catalyst: Glycerol-3-phosphate dehydrogenase [NAD(+)], cytoplasmic (Gpd1)

Proteins:
Glycerol-3-phosphate dehydrogenase [NAD(+)], cytoplasmic (Gpd1, P13707); Glycerol-3-phosphate dehydrogenase [NAD(+)], cytoplasmic (Gpd1, Q5DTS5); 1-Acyl-sn-glycerol-3-phosphate acyltransferase epsilon (Agpat5, Q9D1E8); 1-acyl-sn-glycerol-3-phosphate acyltransferase epsilon (Agpat5, Q8CGN6); Phosphatidate cytidylyltransferase 2 (Cds2, Q99L43); Phosphatidate cytidylyltransferase 2 (Cds2, Q6NSU1); CDP-diacylglycerol--glycerol-3-phosphate 3-phosphatidyltransferase, mitochondrial (Pgs1, Q8BHF7); CDP-diacylglycerol--glycerol-3-phosphate 3-phosphatidyltransferase, mitochondrial (Pgs1, Q8R4R7); Phosphatidylglycerophosphatase and protein-tyrosine phosphatase 1 (Ptpmt1, Q66GT5); Phosphatidylglycerophosphatase and protein-tyrosine phosphatase 1 (Ptpmt1, Q9D622); Glycerol-3-phosphate acyltransferase; Cardiolipin synthase

Genes in the diagram:
Gpam, Crls1

Metabolites:
CDP-DG(i-22:0/i-24:0); Coenzyme A; Cytidine monophosphate; Cytidine triphosphate; Dihydroxyacetone phosphate; Glycerol 3-phosphate; Hydrogen Ion; Isohexadecanoyl-CoA; LysoPA(16:0/0:0); NAD; NADH; PG(16:0/16:0); Phosphate; Pyrophosphate; Water

References:
PMID 3027100, PMID 3755721, PMID 3015943, PMID 1721057, PMID 16682971, PMID 16141072